Drug metabolism - cytochrome P450 in Lactiplantibacillus plantarum
Subsystem of Lactobacillus plantarum strain 80 (Tjmoutinho/Lactobacillus), a genome-scale metabolic model of Lactiplantibacillus plantarum. It holds 3 reactions and 5 genes.
The model file names no subsystems; reactions are grouped by the subsystem or pathway that their identifiers have in BiGG, VMH, KEGG or MetaCyc, so a group may be only a fragment of its pathway.

reaction | equation | compartment | EC | gene rule | PMID
4-hydroxy-5-phenyltetrahydro-1,3-oxazin-2-one:NAD+ oxidoreductase | NAD + 4-Hydroxy-5-phenyltetrahydro-1,3-oxazin-2-one <=> NADH + H+ + 5-Phenyl-1,3-oxazinane-2,4-dione | cytosol | 1.1.1.1 | 1590_._157_._peg_._1141 or 1590_._157_._peg_._1484 or 1590_._157_._peg_._2096 or 1590_._157_._peg_._3102 or 1590_._157_._peg_._362 | -
alcophosphamide:NAD+ oxidoreductase | NADH + H+ + Aldophosphamide <=> NAD + Alcophosphamide | cytosol | 1.1.1.1 | 1590_._157_._peg_._1141 or 1590_._157_._peg_._1484 or 1590_._157_._peg_._2096 or 1590_._157_._peg_._3102 or 1590_._157_._peg_._362 | -
2-phenyl-1,3-propanediol monocarbamate:NAD+ oxidoreductase | NAD + 2-Phenyl-1,3-propanediol monocarbamate <=> NADH + H+ + 3-Carbamoyl-2-phenylpropionaldehyde | cytosol | 1.1.1.1 | 1590_._157_._peg_._1141 or 1590_._157_._peg_._1484 or 1590_._157_._peg_._2096 or 1590_._157_._peg_._3102 or 1590_._157_._peg_._362 | -

Genes: 1590_._157_._peg_._1141, 1590_._157_._peg_._1484, 1590_._157_._peg_._2096, 1590_._157_._peg_._3102, 1590_._157_._peg_._362